Transport, extracellular in uncultured Clostridium sp ERR1022438 (part 1 of 2)
Subsystem of AGORA2 uncultured Clostridium sp ERR1022438, a genome-scale metabolic model of uncultured Clostridium sp ERR1022438, version 2.01. It holds 130 reactions and 184 genes.

reaction | equation | compartment | EC | gene rule | PMID
12DGR180ti: 1,2 diacylglycerol transport (extracellular to cytoplasm, n-C18:0) | 1,2-Diacyl-sn-glycerol (dioctadecanoyl, n-C18:0) [extracellular space] -> 1,2-Diacyl-sn-glycerol (dioctadecanoyl, n-C18:0) [cytosol] | several | - | - | -
ACALDt: Acetaldehyde Reversible Transport | Acetaldehyde [extracellular space] <-> Acetaldehyde [cytosol] | several | - | - | -
ACGApts: N-Acetyl-D-glucosamine transport via PEP:Pyr PTS | N-acetyl-D-glucosamine [extracellular space] + Phosphoenolpyruvate [cytosol] -> N-acetyl-D-glucosamine 6-phosphate(2-) [cytosol] + Pyruvate [cytosol] | several | 2.7.1.69 | (uncultured_Clostridium_sp_ERR1022438.RAST.CDS.5687 or uncultured_Clostridium_sp_ERR1022438.RAST.CDS.2489) and uncultured_Clostridium_sp_ERR1022438.RAST.CDS.2488 | -
ACtr: acetate transporter | Acetate [extracellular space] <-> Acetate [cytosol] | several | - | - | -
ADOCBLabc: Adenosylcobalamin transport via ABC system | Adenosylcobalamin [extracellular space] + ATP [cytosol] + H2O [cytosol] -> Adenosylcobalamin [cytosol] + ADP [cytosol] + H+ [cytosol] + phosphate [cytosol] | several | - | uncultured_Clostridium_sp_ERR1022438.RAST.CDS.2787 or uncultured_Clostridium_sp_ERR1022438.RAST.CDS.834 or (uncultured_Clostridium_sp_ERR1022438.RAST.CDS.1814 or uncultured_Clostridium_sp_ERR1022438.RAST.CDS.2789) or (uncultured_Clostridium_sp_ERR1022438.RAST.CDS.2788 or uncultured_Clostridium_sp_ERR1022438.RAST.CDS.833) or uncultured_Clostridium_sp_ERR1022438.RAST.CDS.832 | -
ALAALAabc: D-alanyl-D-alanine (DalaDala) transport via ABC system | D-Alanyl-D-alanine [extracellular space] + ATP [cytosol] + H2O [cytosol] -> ADP [cytosol] + D-Alanyl-D-alanine [cytosol] + H+ [cytosol] + phosphate [cytosol] | several | - | (uncultured_Clostridium_sp_ERR1022438.RAST.CDS.1221 or uncultured_Clostridium_sp_ERR1022438.RAST.CDS.4744 or uncultured_Clostridium_sp_ERR1022438.RAST.CDS.4949 or uncultured_Clostridium_sp_ERR1022438.RAST.CDS.2341) or (uncultured_Clostridium_sp_ERR1022438.RAST.CDS.4948 or uncultured_Clostridium_sp_ERR1022438.RAST.CDS.4745 or uncultured_Clostridium_sp_ERR1022438.RAST.CDS.2342) or uncultured_Clostridium_sp_ERR1022438.RAST.CDS.4947 | -
ALAASPabc: L-alanyl-L-aspartate transport via ABC system | L-alanyl-L-aspartate [extracellular space] + ATP [cytosol] + H2O [cytosol] -> ADP [cytosol] + L-alanyl-L-aspartate [cytosol] + H+ [cytosol] + phosphate [cytosol] | several | - | (uncultured_Clostridium_sp_ERR1022438.RAST.CDS.3852 or uncultured_Clostridium_sp_ERR1022438.RAST.CDS.1559) or uncultured_Clostridium_sp_ERR1022438.RAST.CDS.1223 | -
ALAGLNabc: L-alanyl-L-glutamine transport via ABC system | L-alanyl-L-glutamine [extracellular space] + ATP [cytosol] + H2O [cytosol] -> ADP [cytosol] + L-alanyl-L-glutamine [cytosol] + H+ [cytosol] + phosphate [cytosol] | several | - | (uncultured_Clostridium_sp_ERR1022438.RAST.CDS.1559 or uncultured_Clostridium_sp_ERR1022438.RAST.CDS.3852) or uncultured_Clostridium_sp_ERR1022438.RAST.CDS.1223 | -
ALAGLUabc: L-alanyl-L-glutamate transport via ABC system | L-alanyl-L-glutamate [extracellular space] + ATP [cytosol] + H2O [cytosol] -> ADP [cytosol] + L-alanyl-L-glutamate [cytosol] + H+ [cytosol] + phosphate [cytosol] | several | - | (uncultured_Clostridium_sp_ERR1022438.RAST.CDS.1559 or uncultured_Clostridium_sp_ERR1022438.RAST.CDS.3852) or uncultured_Clostridium_sp_ERR1022438.RAST.CDS.1223 | -
ALAGLYabc: L-alanylglycine transport via ABC system | L-alanylglycine [extracellular space] + ATP [cytosol] + H2O [cytosol] -> ADP [cytosol] + L-alanylglycine [cytosol] + H+ [cytosol] + phosphate [cytosol] | several | - | (uncultured_Clostridium_sp_ERR1022438.RAST.CDS.1559 or uncultured_Clostridium_sp_ERR1022438.RAST.CDS.3852) or uncultured_Clostridium_sp_ERR1022438.RAST.CDS.1223 | -
ALAHISabc: L-alanyl-L-histidine transport via ABC system | L-alanyl-L-histidine [extracellular space] + ATP [cytosol] + H2O [cytosol] -> ADP [cytosol] + L-alanyl-L-histidine [cytosol] + H+ [cytosol] + phosphate [cytosol] | several | - | (uncultured_Clostridium_sp_ERR1022438.RAST.CDS.1559 or uncultured_Clostridium_sp_ERR1022438.RAST.CDS.3852) or uncultured_Clostridium_sp_ERR1022438.RAST.CDS.1223 | -
ALALEUabc: L-alanyl-L-leucine transport via ABC system | L-alanyl-L-leucine [extracellular space] + ATP [cytosol] + H2O [cytosol] -> ADP [cytosol] + L-alanyl-L-leucine [cytosol] + H+ [cytosol] + phosphate [cytosol] | several | - | (uncultured_Clostridium_sp_ERR1022438.RAST.CDS.3852 or uncultured_Clostridium_sp_ERR1022438.RAST.CDS.1559) or uncultured_Clostridium_sp_ERR1022438.RAST.CDS.1223 | -
ALATHRabc: L-alanyl-L-threonine transport via ABC system | L-alanyl-L-threonine [extracellular space] + ATP [cytosol] + H2O [cytosol] -> ADP [cytosol] + L-alanyl-L-threonine [cytosol] + H+ [cytosol] + phosphate [cytosol] | several | - | (uncultured_Clostridium_sp_ERR1022438.RAST.CDS.3852 or uncultured_Clostridium_sp_ERR1022438.RAST.CDS.1559) or uncultured_Clostridium_sp_ERR1022438.RAST.CDS.1223 | -
ALAt2: L-alanine transport in via proton symport | L-alanine [extracellular space] + H+ [extracellular space] -> L-alanine [cytosol] + H+ [cytosol] | several | - | uncultured_Clostridium_sp_ERR1022438.RAST.CDS.3252 or uncultured_Clostridium_sp_ERR1022438.RAST.CDS.2064 | -
ALAt4r: Alanine-Sodium symporter | L-alanine [extracellular space] + Sodium [extracellular space] <-> L-alanine [cytosol] + Sodium [cytosol] | several | - | uncultured_Clostridium_sp_ERR1022438.RAST.CDS.3252 or uncultured_Clostridium_sp_ERR1022438.RAST.CDS.2064 | -
AMETt2: S-adenosyl-L-methionine transport in via proton symport | S-Adenosyl-L-methionine [extracellular space] + H+ [extracellular space] -> S-Adenosyl-L-methionine [cytosol] + H+ [cytosol] | several | - | - | -
ARBTpts: arbutin transport via PEP:Pyr PTS | Arbutin [extracellular space] + Phosphoenolpyruvate [cytosol] -> Arbutin 6-phosphate [cytosol] + Pyruvate [cytosol] | several | - | (uncultured_Clostridium_sp_ERR1022438.RAST.CDS.5687 or uncultured_Clostridium_sp_ERR1022438.RAST.CDS.2489) and uncultured_Clostridium_sp_ERR1022438.RAST.CDS.2488 | -
ARSENBt2: arsenobetaine transport in via proton symport | Arsenobetaine [extracellular space] + H+ [extracellular space] <-> Arsenobetaine [cytosol] + H+ [cytosol] | several | - | uncultured_Clostridium_sp_ERR1022438.RAST.CDS.3343 | -
BTNabc: Biotin transport via ABC system | ATP [cytosol] + Biotin [extracellular space] + H2O [cytosol] -> ADP [cytosol] + Biotin [cytosol] + H+ [cytosol] + phosphate [cytosol] | several | - | (uncultured_Clostridium_sp_ERR1022438.RAST.CDS.1354 or uncultured_Clostridium_sp_ERR1022438.RAST.CDS.4545 or uncultured_Clostridium_sp_ERR1022438.RAST.CDS.4003 or uncultured_Clostridium_sp_ERR1022438.RAST.CDS.1635) or uncultured_Clostridium_sp_ERR1022438.RAST.CDS.6051 | -
BUTSO3abc: butanesulfonate transport via ABC system | ATP [cytosol] + butanesulfonate [extracellular space] + H2O [cytosol] -> ADP [cytosol] + butanesulfonate [cytosol] + H+ [cytosol] + phosphate [cytosol] | several | - | uncultured_Clostridium_sp_ERR1022438.RAST.CDS.4933 and (uncultured_Clostridium_sp_ERR1022438.RAST.CDS.3099 or uncultured_Clostridium_sp_ERR1022438.RAST.CDS.4931) | -
CAt4i: Calcium transport via proton antiport, irreversible | calcium(2+) [extracellular space] + H+ [cytosol] -> calcium(2+) [cytosol] + H+ [extracellular space] | several | - | - | -
CBL1abc: Cob(1)alamin transport via ABC system | ATP [cytosol] + Cob(I)alamin [extracellular space] + H2O [cytosol] -> ADP [cytosol] + Cob(I)alamin [cytosol] + H+ [cytosol] + phosphate [cytosol] | several | 3.6.3.33 | (uncultured_Clostridium_sp_ERR1022438.RAST.CDS.2787 and (uncultured_Clostridium_sp_ERR1022438.RAST.CDS.1814 or uncultured_Clostridium_sp_ERR1022438.RAST.CDS.2789)) or uncultured_Clostridium_sp_ERR1022438.RAST.CDS.832 or (uncultured_Clostridium_sp_ERR1022438.RAST.CDS.833 or uncultured_Clostridium_sp_ERR1022438.RAST.CDS.2788) or uncultured_Clostridium_sp_ERR1022438.RAST.CDS.834 | -
CBL2abc: Cob(II)alamin transport via ABC system | ATP [cytosol] + Cob(II)alamin [extracellular space] + H2O [cytosol] -> ADP [cytosol] + Cob(II)alamin [cytosol] + H+ [cytosol] + phosphate [cytosol] | several | - | (uncultured_Clostridium_sp_ERR1022438.RAST.CDS.2789 or uncultured_Clostridium_sp_ERR1022438.RAST.CDS.1814) and uncultured_Clostridium_sp_ERR1022438.RAST.CDS.2787 | -
CD2abc1: cadmium transport out via ABC system | ATP [cytosol] + Cadmium [cytosol] + H2O [cytosol] -> ADP [cytosol] + Cadmium [extracellular space] + H+ [cytosol] + phosphate [cytosol] | several | 3.6.3.3, 3.6.3.46 | uncultured_Clostridium_sp_ERR1022438.RAST.CDS.352 or uncultured_Clostridium_sp_ERR1022438.RAST.CDS.2361 or uncultured_Clostridium_sp_ERR1022438.RAST.CDS.2760 or uncultured_Clostridium_sp_ERR1022438.RAST.CDS.168 or uncultured_Clostridium_sp_ERR1022438.RAST.CDS.1774 or uncultured_Clostridium_sp_ERR1022438.RAST.CDS.513 or uncultured_Clostridium_sp_ERR1022438.RAST.CDS.1006 or uncultured_Clostridium_sp_ERR1022438.RAST.CDS.2289 or uncultured_Clostridium_sp_ERR1022438.RAST.CDS.5334 | -
CGLYabc: L-cysteinylglycine transport via ABC system | ATP [cytosol] + L-cysteinylglycine [extracellular space] + H2O [cytosol] -> ADP [cytosol] + L-cysteinylglycine [cytosol] + H+ [cytosol] + phosphate [cytosol] | several | - | (uncultured_Clostridium_sp_ERR1022438.RAST.CDS.3852 or uncultured_Clostridium_sp_ERR1022438.RAST.CDS.1559) or (uncultured_Clostridium_sp_ERR1022438.RAST.CDS.1221 or uncultured_Clostridium_sp_ERR1022438.RAST.CDS.4744 or uncultured_Clostridium_sp_ERR1022438.RAST.CDS.4949 or uncultured_Clostridium_sp_ERR1022438.RAST.CDS.2341) or (uncultured_Clostridium_sp_ERR1022438.RAST.CDS.4948 or uncultured_Clostridium_sp_ERR1022438.RAST.CDS.4745 or uncultured_Clostridium_sp_ERR1022438.RAST.CDS.2342) or uncultured_Clostridium_sp_ERR1022438.RAST.CDS.1223 or uncultured_Clostridium_sp_ERR1022438.RAST.CDS.4947 | -
CITt2: citrate transport in via proton symport | Citrate [extracellular space] + H+ [extracellular space] -> Citrate [cytosol] + H+ [cytosol] | several | - | uncultured_Clostridium_sp_ERR1022438.RAST.CDS.1944 or (uncultured_Clostridium_sp_ERR1022438.RAST.CDS.4923 or uncultured_Clostridium_sp_ERR1022438.RAST.CDS.6210) | -
CLt4r: Chloride/proton antiport | 2 Chloride [extracellular space] + H+ [cytosol] <-> 2 Chloride [cytosol] + H+ [extracellular space] | several | - | - | -
CO2t: CO2 Transporter via Diffusion | CO2 [extracellular space] <-> CO2 [cytosol] | several | - | - | -
COBALTt5: cobalt transport in/out via permease (no H+) | Co2+ [cytosol] <-> Co2+ [extracellular space] | several | - | uncultured_Clostridium_sp_ERR1022438.RAST.CDS.2729 or uncultured_Clostridium_sp_ERR1022438.RAST.CDS.5558 | -
CRO4t3: chromate transport out via proton antiport | chromate [cytosol] + H+ [extracellular space] <-> chromate [extracellular space] + H+ [cytosol] | several | - | uncultured_Clostridium_sp_ERR1022438.RAST.CDS.212 or uncultured_Clostridium_sp_ERR1022438.RAST.CDS.213 | -
DALAt2r: D-Alanine Transport via Proton Symport | D-alanine [extracellular space] + H+ [extracellular space] <-> D-alanine [cytosol] + H+ [cytosol] | several | - | uncultured_Clostridium_sp_ERR1022438.RAST.CDS.2064 or uncultured_Clostridium_sp_ERR1022438.RAST.CDS.3252 | -
DRIBabc: Deoxyribose transport via ABC system | ATP [cytosol] + 2-deoxy-D-ribose [extracellular space] + H2O [cytosol] -> ADP [cytosol] + 2-deoxy-D-ribose [cytosol] + H+ [cytosol] + phosphate [cytosol] | several | - | uncultured_Clostridium_sp_ERR1022438.RAST.CDS.4942 | -
ETHSO3abc: ethanesulfonate transport via ABC system | ATP [cytosol] + ethanesulfonate [extracellular space] + H2O [cytosol] -> ADP [cytosol] + ethanesulfonate [cytosol] + H+ [cytosol] + phosphate [cytosol] | several | - | (uncultured_Clostridium_sp_ERR1022438.RAST.CDS.4931 or uncultured_Clostridium_sp_ERR1022438.RAST.CDS.3099) and uncultured_Clostridium_sp_ERR1022438.RAST.CDS.4933 | -
ETOHt2r: ethanol reversible transport via proton symport | Ethanol [extracellular space] + H+ [extracellular space] <-> Ethanol [cytosol] + H+ [cytosol] | several | - | - | -
FE2t: Transport of Iron (Fe2+) | Fe2+ [extracellular space] -> Fe2+ [cytosol] | several | - | uncultured_Clostridium_sp_ERR1022438.RAST.CDS.5093 or uncultured_Clostridium_sp_ERR1022438.RAST.CDS.1957 or uncultured_Clostridium_sp_ERR1022438.RAST.CDS.359 or uncultured_Clostridium_sp_ERR1022438.RAST.CDS.2209 or uncultured_Clostridium_sp_ERR1022438.RAST.CDS.5089 or uncultured_Clostridium_sp_ERR1022438.RAST.CDS.1131 or uncultured_Clostridium_sp_ERR1022438.RAST.CDS.1648 | -
FE3abc: iron (III) transport via ABC system | ATP [cytosol] + Fe3+ [extracellular space] + H2O [cytosol] -> ADP [cytosol] + Fe3+ [cytosol] + H+ [cytosol] + phosphate [cytosol] | several | 3.6.3.30 | uncultured_Clostridium_sp_ERR1022438.RAST.CDS.1815 | -
FOLt: Folate Transport via Proton Symport | Folate [extracellular space] + H+ [extracellular space] <-> Folate [cytosol] + H+ [cytosol] | several | - | - | -
FORt: formate transport via diffusion | Formate [extracellular space] <-> Formate [cytosol] | several | - | - | -
FRUpts: D-fructose transport via PEP:Pyr PTS | D-Fructose [extracellular space] + Phosphoenolpyruvate [cytosol] -> D-Fructose 1-phosphate [cytosol] + Pyruvate [cytosol] | several | - | ((uncultured_Clostridium_sp_ERR1022438.RAST.CDS.2489 or uncultured_Clostridium_sp_ERR1022438.RAST.CDS.5687) and uncultured_Clostridium_sp_ERR1022438.RAST.CDS.2488) or uncultured_Clostridium_sp_ERR1022438.RAST.CDS.5685 or uncultured_Clostridium_sp_ERR1022438.RAST.CDS.5685 or uncultured_Clostridium_sp_ERR1022438.RAST.CDS.5685 | -
FUMt2r: fumarate reversible transport via symport | Fumarate [extracellular space] + H+ [extracellular space] <-> Fumarate [cytosol] + H+ [cytosol] | several | - | uncultured_Clostridium_sp_ERR1022438.RAST.CDS.5040 or uncultured_Clostridium_sp_ERR1022438.RAST.CDS.699 | -
GALTpts: Galactitol transport via PEP:Pyr PTS | galactitol [extracellular space] + Phosphoenolpyruvate [cytosol] -> Galactitol 1-phosphate [cytosol] + Pyruvate [cytosol] | several | - | uncultured_Clostridium_sp_ERR1022438.RAST.CDS.2488 and (uncultured_Clostridium_sp_ERR1022438.RAST.CDS.5687 or uncultured_Clostridium_sp_ERR1022438.RAST.CDS.2489) | -
GALabc: D-galactose transport via ABC system | ATP [cytosol] + D-Galactose [extracellular space] + H2O [cytosol] -> ADP [cytosol] + D-Galactose [cytosol] + H+ [cytosol] + phosphate [cytosol] | several | 3.6.3.17 | uncultured_Clostridium_sp_ERR1022438.RAST.CDS.2364 or (uncultured_Clostridium_sp_ERR1022438.RAST.CDS.2365 or uncultured_Clostridium_sp_ERR1022438.RAST.CDS.2366) or uncultured_Clostridium_sp_ERR1022438.RAST.CDS.2363 | -
GAMpts: D-glucosamine transport via PEP:Pyr PTS | D-Glucosamine [extracellular space] + Phosphoenolpyruvate [cytosol] -> D-Glucosamine 6-phosphate [cytosol] + Pyruvate [cytosol] | several | - | (uncultured_Clostridium_sp_ERR1022438.RAST.CDS.5687 or uncultured_Clostridium_sp_ERR1022438.RAST.CDS.2489) and uncultured_Clostridium_sp_ERR1022438.RAST.CDS.2488 | -
GLCpts: D-glucose transport via PEP:Pyr PTS | D-glucose [extracellular space] + Phosphoenolpyruvate [cytosol] -> D-Glucose 6-phosphate [cytosol] + Pyruvate [cytosol] | several | - | ((uncultured_Clostridium_sp_ERR1022438.RAST.CDS.5687 or uncultured_Clostridium_sp_ERR1022438.RAST.CDS.2489) and uncultured_Clostridium_sp_ERR1022438.RAST.CDS.2488) or uncultured_Clostridium_sp_ERR1022438.RAST.CDS.2487 or (uncultured_Clostridium_sp_ERR1022438.RAST.CDS.4898 or uncultured_Clostridium_sp_ERR1022438.RAST.CDS.681 or uncultured_Clostridium_sp_ERR1022438.RAST.CDS.472) | -
GLNabc: L-glutamine transport via ABC system | ATP [cytosol] + L-glutamine [extracellular space] + H2O [cytosol] -> ADP [cytosol] + L-glutamine [cytosol] + H+ [cytosol] + phosphate [cytosol] | several | 3.6.3.21 | uncultured_Clostridium_sp_ERR1022438.RAST.CDS.3422 or uncultured_Clostridium_sp_ERR1022438.RAST.CDS.304 | -
GLYASNabc: Glycyl-L-asparagine transport via ABC system | ATP [cytosol] + Glycyl-L-asparagine [extracellular space] + H2O [cytosol] -> ADP [cytosol] + Glycyl-L-asparagine [cytosol] + H+ [cytosol] + phosphate [cytosol] | several | - | (uncultured_Clostridium_sp_ERR1022438.RAST.CDS.1559 or uncultured_Clostridium_sp_ERR1022438.RAST.CDS.3852) or uncultured_Clostridium_sp_ERR1022438.RAST.CDS.1223 | -
GLYASPabc: Glycyl-L-aspartate transport via ABC system | ATP [cytosol] + Glycyl-L-aspartate [extracellular space] + H2O [cytosol] -> ADP [cytosol] + Glycyl-L-aspartate [cytosol] + H+ [cytosol] + phosphate [cytosol] | several | - | (uncultured_Clostridium_sp_ERR1022438.RAST.CDS.3852 or uncultured_Clostridium_sp_ERR1022438.RAST.CDS.1559) or uncultured_Clostridium_sp_ERR1022438.RAST.CDS.1223 | -
GLYBt2r: Glycine betaine transport via proton symport, reversible | glycine betaine [extracellular space] + H+ [extracellular space] <-> glycine betaine [cytosol] + H+ [cytosol] | several | - | uncultured_Clostridium_sp_ERR1022438.RAST.CDS.3343 | -
GLYCYSabc: Gly-Cys ABC transporter | ATP [cytosol] + Gly-Cys [extracellular space] + H2O [cytosol] -> ADP [cytosol] + Gly-Cys [cytosol] + H+ [cytosol] + phosphate [cytosol] | several | - | (uncultured_Clostridium_sp_ERR1022438.RAST.CDS.1559 or uncultured_Clostridium_sp_ERR1022438.RAST.CDS.3852) or uncultured_Clostridium_sp_ERR1022438.RAST.CDS.1223 or (uncultured_Clostridium_sp_ERR1022438.RAST.CDS.2340 or uncultured_Clostridium_sp_ERR1022438.RAST.CDS.4743 or uncultured_Clostridium_sp_ERR1022438.RAST.CDS.1560 or uncultured_Clostridium_sp_ERR1022438.RAST.CDS.4950) or (uncultured_Clostridium_sp_ERR1022438.RAST.CDS.4742 or uncultured_Clostridium_sp_ERR1022438.RAST.CDS.4951 or uncultured_Clostridium_sp_ERR1022438.RAST.CDS.1561 or uncultured_Clostridium_sp_ERR1022438.RAST.CDS.2339 or uncultured_Clostridium_sp_ERR1022438.RAST.CDS.1977) | -
GLYCt: Glycerol Transport via Channel | Glycerol [cytosol] <-> Glycerol [extracellular space] | several | - | uncultured_Clostridium_sp_ERR1022438.RAST.CDS.4242 | -
GLYGLNabc: Glycyl-L-glutamine transport via ABC system | ATP [cytosol] + Glycyl-L-glutamine [extracellular space] + H2O [cytosol] -> ADP [cytosol] + Glycyl-L-glutamine [cytosol] + H+ [cytosol] + phosphate [cytosol] | several | - | (uncultured_Clostridium_sp_ERR1022438.RAST.CDS.1559 or uncultured_Clostridium_sp_ERR1022438.RAST.CDS.3852) or uncultured_Clostridium_sp_ERR1022438.RAST.CDS.1223 | -
GLYGLUabc: Glycyl-L-glutamate transport via ABC system | ATP [cytosol] + Glycyl-L-glutamate [extracellular space] + H2O [cytosol] -> ADP [cytosol] + Glycyl-L-glutamate [cytosol] + H+ [cytosol] + phosphate [cytosol] | several | - | (uncultured_Clostridium_sp_ERR1022438.RAST.CDS.1559 or uncultured_Clostridium_sp_ERR1022438.RAST.CDS.3852) or uncultured_Clostridium_sp_ERR1022438.RAST.CDS.1223 | -
GLYLEUPEPT1tc: Transport of Glycylleucine by the Apical Pept1 Amino Acid Transporters | Glycylleucine [extracellular space] + H+ [extracellular space] -> Glycylleucine [cytosol] + H+ [cytosol] | several | - | (uncultured_Clostridium_sp_ERR1022438.RAST.CDS.3852 or uncultured_Clostridium_sp_ERR1022438.RAST.CDS.1559) or uncultured_Clostridium_sp_ERR1022438.RAST.CDS.1223 | -
GLYMETabc: Glycyl-L-methionine transport via ABC system | ATP [cytosol] + Glycyl-L-methionine [extracellular space] + H2O [cytosol] -> ADP [cytosol] + Glycyl-L-methionine [cytosol] + H+ [cytosol] + phosphate [cytosol] | several | - | (uncultured_Clostridium_sp_ERR1022438.RAST.CDS.3852 or uncultured_Clostridium_sp_ERR1022438.RAST.CDS.1559) or uncultured_Clostridium_sp_ERR1022438.RAST.CDS.1223 | -
GLYPHEabc: Glycyl-L-phenylalanine transport via ABC system | ATP [cytosol] + Glycylphenylalanine [extracellular space] + H2O [cytosol] -> ADP [cytosol] + Glycylphenylalanine [cytosol] + H+ [cytosol] + phosphate [cytosol] | several | - | (uncultured_Clostridium_sp_ERR1022438.RAST.CDS.1559 or uncultured_Clostridium_sp_ERR1022438.RAST.CDS.3852) or uncultured_Clostridium_sp_ERR1022438.RAST.CDS.1223 | -
GLYPROabc: Glycyl-L-proline transport via ABC system | ATP [cytosol] + Glycylproline [extracellular space] + H2O [cytosol] -> ADP [cytosol] + Glycylproline [cytosol] + H+ [cytosol] + phosphate [cytosol] | several | - | (uncultured_Clostridium_sp_ERR1022438.RAST.CDS.1559 or uncultured_Clostridium_sp_ERR1022438.RAST.CDS.3852) or uncultured_Clostridium_sp_ERR1022438.RAST.CDS.1223 | -
GLYTYRabc: Glycyl-L-tyrosine transport via ABC system | ATP [cytosol] + Glycyl-L-tyrosine [extracellular space] + H2O [cytosol] -> ADP [cytosol] + Glycyl-L-tyrosine [cytosol] + H+ [cytosol] + phosphate [cytosol] | several | - | (uncultured_Clostridium_sp_ERR1022438.RAST.CDS.3852 or uncultured_Clostridium_sp_ERR1022438.RAST.CDS.1559) or uncultured_Clostridium_sp_ERR1022438.RAST.CDS.1223 | -
GLYt4r: glycine reversible transport via sodium symport | Glycine [extracellular space] + Sodium [extracellular space] <-> Glycine [cytosol] + Sodium [cytosol] | several | - | uncultured_Clostridium_sp_ERR1022438.RAST.CDS.3837 or uncultured_Clostridium_sp_ERR1022438.RAST.CDS.3115 | -
H2Ot: H2O Transport via Diffusion | H2O [extracellular space] <-> H2O [cytosol] | several | - | - | -
HEMEti: Heme transport via ABC system | ATP [cytosol] + H2O [cytosol] + Protoheme [extracellular space] -> ADP [cytosol] + H+ [cytosol] + Protoheme [cytosol] + phosphate [cytosol] | several | 3.6.3.41 | - | -
HEXSabc: hexanesulfonate transport via ABC system | ATP [cytosol] + H2O [cytosol] + hexanesulfonate [extracellular space] -> ADP [cytosol] + H+ [cytosol] + hexanesulfonate [cytosol] + phosphate [cytosol] | several | - | (uncultured_Clostridium_sp_ERR1022438.RAST.CDS.3099 or uncultured_Clostridium_sp_ERR1022438.RAST.CDS.4931) and uncultured_Clostridium_sp_ERR1022438.RAST.CDS.4933 | -
HG2abc: Mercury (Hg+2) ABC transporter | ATP [cytosol] + H2O [cytosol] + Hg2+ [cytosol] -> ADP [cytosol] + H+ [cytosol] + Hg2+ [extracellular space] + phosphate [cytosol] | several | - | uncultured_Clostridium_sp_ERR1022438.RAST.CDS.2361 or uncultured_Clostridium_sp_ERR1022438.RAST.CDS.352 or uncultured_Clostridium_sp_ERR1022438.RAST.CDS.2760 or uncultured_Clostridium_sp_ERR1022438.RAST.CDS.1774 or uncultured_Clostridium_sp_ERR1022438.RAST.CDS.513 or uncultured_Clostridium_sp_ERR1022438.RAST.CDS.168 or uncultured_Clostridium_sp_ERR1022438.RAST.CDS.5334 or uncultured_Clostridium_sp_ERR1022438.RAST.CDS.2289 or uncultured_Clostridium_sp_ERR1022438.RAST.CDS.1006 | -
ILEabc: L-isoleucine transport via ABC system | ATP [cytosol] + H2O [cytosol] + L-isoleucine [extracellular space] -> ADP [cytosol] + H+ [cytosol] + L-isoleucine [cytosol] + phosphate [cytosol] | several | - | (uncultured_Clostridium_sp_ERR1022438.RAST.CDS.5719 or uncultured_Clostridium_sp_ERR1022438.RAST.CDS.4833) or (uncultured_Clostridium_sp_ERR1022438.RAST.CDS.5718 or uncultured_Clostridium_sp_ERR1022438.RAST.CDS.4832) or (uncultured_Clostridium_sp_ERR1022438.RAST.CDS.4834 or uncultured_Clostridium_sp_ERR1022438.RAST.CDS.5720) or (uncultured_Clostridium_sp_ERR1022438.RAST.CDS.4835 or uncultured_Clostridium_sp_ERR1022438.RAST.CDS.5721) or (uncultured_Clostridium_sp_ERR1022438.RAST.CDS.4831 or uncultured_Clostridium_sp_ERR1022438.RAST.CDS.5717) | -
ILEt2r: L-isoleucine reversible transport via proton symport | H+ [extracellular space] + L-isoleucine [extracellular space] <-> H+ [cytosol] + L-isoleucine [cytosol] | several | - | uncultured_Clostridium_sp_ERR1022438.RAST.CDS.508 | -
ISETACabc: isethionate transport via ABC system | ATP [cytosol] + H2O [cytosol] + Isethionic acid [extracellular space] -> ADP [cytosol] + H+ [cytosol] + Isethionic acid [cytosol] + phosphate [cytosol] | several | - | uncultured_Clostridium_sp_ERR1022438.RAST.CDS.4933 and (uncultured_Clostridium_sp_ERR1022438.RAST.CDS.4931 or uncultured_Clostridium_sp_ERR1022438.RAST.CDS.3099) | -
LCYSTabc: L-cysteate transport via ABC system | L-cysteate(1-) [extracellular space] + ATP [cytosol] + H2O [cytosol] -> L-cysteate(1-) [cytosol] + ADP [cytosol] + H+ [cytosol] + phosphate [cytosol] | several | - | (uncultured_Clostridium_sp_ERR1022438.RAST.CDS.3099 or uncultured_Clostridium_sp_ERR1022438.RAST.CDS.4931) and uncultured_Clostridium_sp_ERR1022438.RAST.CDS.4933 | -